A KEGG organism pathway
Organism: Flavihumibacter rivuli (Prokaryotes > Bacteria > Bacteroidota > Flavihumibacter)
Projected from a reference pathway through KEGG orthologs, so not all of it need apply to this organism.
Only part of this genome's gene assignments is listed here.

Reaction sequence 1
(1) beta-D-Glucose 6-phosphate => D-Glucono-1,5-lactone 6-phosphate. beta-D-Glucose 6-phosphate + NADP+ <=> D-Glucono-1,5-lactone 6-phosphate + NADPH + H+ (R02736, EC 1.1.1.363, 1.1.1.49). Catalysed by glucose-6-phosphate 1-dehydrogenase: zwf (KJS94_12740). Alternatively: beta-D-Glucose 6-phosphate + NAD+ <=> D-Glucono-1,5-lactone 6-phosphate + NADH + H+ (R10907, EC 1.1.1.363). Catalysed by glucose-6-phosphate 1-dehydrogenase: zwf.
(2) D-Glucono-1,5-lactone 6-phosphate => 6-Phospho-D-gluconate. D-Glucono-1,5-lactone 6-phosphate + H2O <=> 6-Phospho-D-gluconate (R02035, EC 3.1.1.31). Catalysed by 6-phosphogluconolactonase: pgl (KJS94_12745).
(3) 6-Phospho-D-gluconate => D-Ribulose 5-phosphate. 6-Phospho-D-gluconate + NADP+ <=> D-Ribulose 5-phosphate + CO2 + NADPH + H+ (R01528, EC 1.1.1.44). Catalysed by 6-phosphogluconate dehydrogenase: gndA (KJS94_12735). Alternatively: 6-Phospho-D-gluconate + NAD+ <=> D-Ribulose 5-phosphate + CO2 + NADH + H+ (R10221, EC 1.1.1.343). Catalysed by 6-phosphogluconate dehydrogenase: gndA.
(4) D-Ribulose 5-phosphate <=> D-Xylulose 5-phosphate (R01529, EC 5.1.3.1). Catalysed by ribulose-phosphate 3-epimerase: rpe (KJS94_03450).
(5) From the product of step 3: D-Ribulose 5-phosphate <=> D-Ribose 5-phosphate. D-Ribose 5-phosphate <=> D-Ribulose 5-phosphate (R01056, EC 5.3.1.6). Catalysed by ribose 5-phosphate isomerase B: rpiB (KJS94_13880).
(6) D-Ribose 5-phosphate + D-Xylulose 5-phosphate <=> Sedoheptulose 7-phosphate + D-Glyceraldehyde 3-phosphate. Sedoheptulose 7-phosphate + D-Glyceraldehyde 3-phosphate <=> D-Ribose 5-phosphate + D-Xylulose 5-phosphate (R01641, EC 2.2.1.1). Catalysed by transketolase: KJS94_10335.
(7) Sedoheptulose 7-phosphate + D-Glyceraldehyde 3-phosphate <=> D-Erythrose 4-phosphate + D-Fructose 6-phosphate (R08575, EC 2.2.1.2). Catalysed by transaldolase: fsa (KJS94_03230).
(8) D-Erythrose 4-phosphate + D-Xylulose 5-phosphate <=> D-Fructose 6-phosphate + D-Glyceraldehyde 3-phosphate. D-Fructose 6-phosphate + D-Glyceraldehyde 3-phosphate <=> D-Erythrose 4-phosphate + D-Xylulose 5-phosphate (R01067, EC 2.2.1.1). Catalysed by transketolase: KJS94_10335.
(9) D-Fructose 6-phosphate <=> alpha-D-Glucose 6-phosphate. alpha-D-Glucose 6-phosphate <=> D-Fructose 6-phosphate (R13199, EC 5.3.1.9). Catalysed by glucose-6-phosphate isomerase: pgi (KJS94_04690).
(10) alpha-D-Glucose 6-phosphate <=> beta-D-Glucose 6-phosphate (R02739, EC 5.3.1.9). Catalysed by glucose-6-phosphate isomerase: pgi.

Reaction sequence 2 (genes listed for only part of it)
(1) alpha-D-Glucose => alpha-D-Glucose 6-phosphate. ATP + alpha-D-Glucose <=> ADP + alpha-D-Glucose 6-phosphate (R01786, EC 2.7.1.2). Catalysed by glucokinase: KJS94_05090, KJS94_09585. Alternatively: Polyphosphate + alpha-D-Glucose <=> Polyphosphate + alpha-D-Glucose 6-phosphate (R02189, EC 2.7.1.63). Catalysed by polyphosphate glucokinase: KJS94_14980.
(2) alpha-D-Glucose 6-phosphate <=> D-Fructose 6-phosphate. Reaction R13199 (pgi), as in step 9 of reaction sequence 1.
(3) D-Fructose 6-phosphate => D-Fructose 1,6-bisphosphate. ATP + D-Fructose 6-phosphate <=> ADP + D-Fructose 1,6-bisphosphate (R00756, EC 2.7.1.11). Catalysed by 6-phosphofructokinase 1: pfkA (KJS94_04245); 6-phosphofructokinase 2: KJS94_13150.
(4) D-Fructose 1,6-bisphosphate <=> Glycerone phosphate + D-Glyceraldehyde 3-phosphate (R01068, EC 4.1.2.13). Catalysed by fructose-bisphosphate aldolase, class II: fbaA (KJS94_00870); fructose-bisphosphate aldolase, class I: KJS94_00865.
(5) Glycerone phosphate <=> D-Glyceraldehyde 3-phosphate. D-Glyceraldehyde 3-phosphate <=> Glycerone phosphate (R01015, EC 5.3.1.1). Catalysed by triosephosphate isomerase (TIM): tpiA (KJS94_04905).
(6) D-Glyceraldehyde 3-phosphate <=> 3-Phospho-D-glyceroyl phosphate. Reaction R01061 or R01063.
(7) 3-Phospho-D-glyceroyl phosphate <=> 3-Phospho-D-glycerate. Reaction R01512.
(8) 3-Phospho-D-glycerate <=> 2-Phospho-D-glycerate. 2-Phospho-D-glycerate <=> 3-Phospho-D-glycerate (R01518, EC 5.4.2.12). Catalysed by 2,3-bisphosphoglycerate-independent phosphoglycerate mutase: gpmI (KJS94_16870).
(9) 2-Phospho-D-glycerate <=> Phosphoenolpyruvate. 2-Phospho-D-glycerate <=> Phosphoenolpyruvate + H2O (R00658, EC 4.2.1.11). Catalysed by enolase 1/2/3: eno (KJS94_16025).
(10) Phosphoenolpyruvate => Pyruvate. ATP + Pyruvate <=> ADP + Phosphoenolpyruvate (R00200, EC 2.7.1.40). Catalysed by pyruvate kinase: pyk (KJS94_04240), KJS94_04490.

Reaction sequence 3
(1) Acetyl-CoA + Oxaloacetate <=> Citrate. Citrate + CoA <=> Acetyl-CoA + H2O + Oxaloacetate (R00351, EC 2.3.3.1). Catalysed by citrate synthase: KJS94_08545.
(2) Citrate => Isocitrate. Citrate <=> cis-Aconitate + H2O (R01325, EC 4.2.1.3). Catalysed by aconitate hydratase A / 2-methylisocitrate dehydratase: KJS94_01540. Then: Isocitrate <=> cis-Aconitate + H2O (R01900, EC 4.2.1.3). Catalysed by aconitate hydratase A / 2-methylisocitrate dehydratase: KJS94_01540. Alternatively: Citrate <=> Isocitrate (R01324, EC 4.2.1.3). Catalysed by aconitate hydratase A / 2-methylisocitrate dehydratase: KJS94_01540.
(3) Isocitrate => 2-Oxoglutarate. Isocitrate + NADP+ <=> Oxalosuccinate + NADPH + H+ (R01899, EC 1.1.1.42). Catalysed by isocitrate dehydrogenase: KJS94_03735, KJS94_16915. Then: Oxalosuccinate <=> 2-Oxoglutarate + CO2 (R00268, EC 1.1.1.42). Catalysed by isocitrate dehydrogenase: KJS94_03735, KJS94_16915. Alternatively: Isocitrate + NADP+ <=> 2-Oxoglutarate + CO2 + NADPH + H+ (R00267, EC 1.1.1.42). Catalysed by isocitrate dehydrogenase: KJS94_03735, KJS94_16915.
(4) 2-Oxoglutarate + Enzyme N6-(lipoyl)lysine => [Dihydrolipoyllysine-residue succinyltransferase] S-succinyldihydrolipoyllysine. 2-Oxoglutarate + Thiamin diphosphate <=> 3-Carboxy-1-hydroxypropyl-ThPP + CO2 (R00621, EC 1.2.4.2). Catalysed by 2-oxoglutarate dehydrogenase E1 component: KJS94_08310. Then: 3-Carboxy-1-hydroxypropyl-ThPP + Enzyme N6-(lipoyl)lysine <=> [Dihydrolipoyllysine-residue succinyltransferase] S-succinyldihydrolipoyllysine + Thiamin diphosphate (R03316, EC 1.2.4.2). Catalysed by 2-oxoglutarate dehydrogenase E1 component: KJS94_08310. Alternatively: 2-Oxoglutarate + Enzyme N6-(lipoyl)lysine <=> [Dihydrolipoyllysine-residue succinyltransferase] S-succinyldihydrolipoyllysine + CO2 (R01700, EC 1.2.4.2). Catalysed by 2-oxoglutarate dehydrogenase E1 component: KJS94_08310.
(5) [Dihydrolipoyllysine-residue succinyltransferase] S-succinyldihydrolipoyllysine => Succinyl-CoA + Enzyme N6-(dihydrolipoyl)lysine. Succinyl-CoA + Enzyme N6-(dihydrolipoyl)lysine <=> CoA + [Dihydrolipoyllysine-residue succinyltransferase] S-succinyldihydrolipoyllysine (R02570, EC 2.3.1.61). Catalysed by 2-oxoglutarate dehydrogenase E2 component (dihydrolipoamide succinyltransferase): KJS94_07255, odhB (KJS94_08305).
(6) Enzyme N6-(dihydrolipoyl)lysine => Enzyme N6-(lipoyl)lysine. Enzyme N6-(dihydrolipoyl)lysine + NAD+ <=> Enzyme N6-(lipoyl)lysine + NADH + H+ (R07618, EC 1.8.1.4). Catalysed by dihydrolipoyl dehydrogenase: lpdA (KJS94_07200).
- Alternative to steps 4-5: 2-Oxoglutarate <=> Succinyl-CoA. 2 Reduced ferredoxin + Succinyl-CoA + CO2 + 2 H+ <=> 2 Oxidized ferredoxin + 2-Oxoglutarate + CoA (R01197, EC 1.2.7.11, 1.2.7.3). Catalysed by 2-oxoglutarate/2-oxoacid ferredoxin oxidoreductase subunit alpha: KJS94_15950; 2-oxoglutarate/2-oxoacid ferredoxin oxidoreductase subunit beta: KJS94_12300.
(7) Succinyl-CoA <=> Succinate. ATP + Succinate + CoA <=> ADP + Orthophosphate + Succinyl-CoA (R00405, EC 6.2.1.5). Catalysed by succinyl-CoA synthetase alpha subunit: sucD (KJS94_00180); succinyl-CoA synthetase beta subunit: sucC (KJS94_03135).
(8) Succinate <=> Fumarate. Quinone + Succinate <=> Hydroquinone + Fumarate (R02164, EC 1.3.5.1). Catalysed by succinate dehydrogenase flavoprotein subunit: KJS94_05955; succinate dehydrogenase iron-sulfur subunit: KJS94_05945; succinate dehydrogenase cytochrome b subunit: KJS94_05960.
(9) Fumarate <=> (S)-Malate. (S)-Malate <=> Fumarate + H2O (R01082, EC 4.2.1.2). Catalysed by fumarate hydratase, class II: fumC (KJS94_09985).
(10) (S)-Malate <=> Oxaloacetate. (S)-Malate + NAD+ <=> Oxaloacetate + NADH + H+ (R00342, EC 1.1.1.37). Catalysed by malate dehydrogenase: mdh (KJS94_01325).

Reaction sequence 4
(1) Glycine + Lipoylprotein <=> [Protein]-S8-aminomethyldihydrolipoyllysine + CO2 (R03425, EC 1.4.4.2). Catalysed by glycine cleavage system P protein (glycine dehydrogenase): gcvP (KJS94_03845).
(2) [Protein]-S8-aminomethyldihydrolipoyllysine + Tetrahydrofolate <=> Dihydrolipoylprotein + 5,10-Methylenetetrahydrofolate + Ammonia (R04125, EC 2.1.2.10). Catalysed by glycine cleavage system T protein (aminomethyltransferase): gcvT (KJS94_13705).
(3) Dihydrolipoylprotein => Lipoylprotein. Dihydrolipoylprotein + NAD+ <=> Lipoylprotein + NADH + H+ (R03815, EC 1.8.1.4). Catalysed by dihydrolipoyl dehydrogenase: lpdA.
(4) From the substrate of step 2: Glycine + Tetrahydrofolate => Ammonia + 5,10-Methylenetetrahydrofolate. Glycine + Tetrahydrofolate + NAD+ <=> 5,10-Methylenetetrahydrofolate + Ammonia + CO2 + NADH + H+ (R01221, EC 1.4.1.27). Catalysed by glycine cleavage system P protein (glycine dehydrogenase): gcvP; dihydrolipoyl dehydrogenase: lpdA; glycine cleavage system T protein (aminomethyltransferase): gcvT; glycine cleavage system H protein: gcvH (KJS94_10605).

Reaction sequence 5
(1) L-Serine => O-Acetyl-L-serine. L-Serine + Acetyl-CoA <=> O-Acetyl-L-serine + CoA (R00586, EC 2.3.1.30). Catalysed by serine O-acetyltransferase: KJS94_04530.
(2) O-Acetyl-L-serine + Hydrogen sulfide => L-Cysteine. O-Acetyl-L-serine + Hydrogen sulfide <=> L-Cysteine + Acetate (R00897, EC 2.5.1.47). Catalysed by cysteine synthase: cysK (KJS94_04535).

Reaction sequence 6 (genes listed for only part of it)
(1) Acetyl-CoA <=> Pyruvate. 2 Reduced ferredoxin + Acetyl-CoA + CO2 + 2 H+ <=> 2 Oxidized ferredoxin + Pyruvate + CoA (R01196, EC 1.2.7.11). Catalysed by 2-oxoglutarate/2-oxoacid ferredoxin oxidoreductase subunit alpha: KJS94_15950; 2-oxoglutarate/2-oxoacid ferredoxin oxidoreductase subunit beta: KJS94_12300.
(2) Pyruvate => Phosphoenolpyruvate. ATP + Pyruvate + H2O <=> AMP + Phosphoenolpyruvate + Orthophosphate (R00199, EC 2.7.9.2). Catalysed by pyruvate, water dikinase: ppsA (KJS94_05715).
(3) Phosphoenolpyruvate => Oxaloacetate. Orthophosphate + Oxaloacetate <=> H2O + Phosphoenolpyruvate + CO2 (R00345, EC 4.1.1.31). Catalysed by phosphoenolpyruvate carboxylase: KJS94_08005.
(4) Oxaloacetate <=> (S)-Malate. Reaction R00342 (mdh), as in step 10 of reaction sequence 3.
(5) (S)-Malate <=> Fumarate. Reaction R01082 (fumC), as in step 9 of reaction sequence 3.
(6) Fumarate <=> Succinate. Reaction R02164 (KJS94_05955, KJS94_05945, KJS94_05960), as in step 8 of reaction sequence 3.
(7) Succinate <=> Succinyl-CoA. Reaction R00405 (sucD, sucC), as in step 7 of reaction sequence 3.
(8) Succinyl-CoA <=> 2-Oxoglutarate. Reaction R01197 (KJS94_15950, KJS94_12300), as in the alternative to steps 4-5 of reaction sequence 3.
(9) 2-Oxoglutarate <=> Isocitrate. Reaction R00267 (KJS94_03735, KJS94_16915), as in step 3 of reaction sequence 3.
(10) Isocitrate => cis-Aconitate. Reaction R01900 (KJS94_01540), as in step 2 of reaction sequence 3.
(11) cis-Aconitate => Citrate. Reaction R01325 (KJS94_01540), as in step 2 of reaction sequence 3.
(12) Citrate => (3S)-Citryl-CoA. Reaction R01322.
(13) (3S)-Citryl-CoA => Oxaloacetate + Acetyl-CoA. Reaction R00354.

Reaction sequence 7 (genes listed for only part of it)
(1) CO2 + D-Ribulose 1,5-bisphosphate => 3-Phospho-D-glycerate. Reaction R00024.
(2) 3-Phospho-D-glycerate <=> 3-Phospho-D-glyceroyl phosphate. Reaction R01512.
(3) 3-Phospho-D-glyceroyl phosphate <=> D-Glyceraldehyde 3-phosphate. Reaction R01061 or R01063.
(4) D-Glyceraldehyde 3-phosphate <=> Glycerone phosphate. Reaction R01015 (tpiA), as in step 5 of reaction sequence 2.
(5) D-Glyceraldehyde 3-phosphate + Glycerone phosphate <=> D-Fructose 1,6-bisphosphate. Reaction R01068 (fbaA, KJS94_00865), as in step 4 of reaction sequence 2.
(6) D-Fructose 1,6-bisphosphate => D-Fructose 6-phosphate. D-Fructose 1,6-bisphosphate + H2O <=> D-Fructose 6-phosphate + Orthophosphate (R00762, EC 3.1.3.11). Catalysed by fructose-1,6-bisphosphatase I: fbp (KJS94_06400).
(7) D-Fructose 6-phosphate + D-Glyceraldehyde 3-phosphate <=> D-Erythrose 4-phosphate + D-Xylulose 5-phosphate. Reaction R01067 (KJS94_10335), as in step 8 of reaction sequence 1.
(8) D-Erythrose 4-phosphate + Glycerone phosphate => Sedoheptulose 1,7-bisphosphate. Sedoheptulose 1,7-bisphosphate <=> Glycerone phosphate + D-Erythrose 4-phosphate (R01829, EC 4.1.2.13). Catalysed by fructose-bisphosphate aldolase, class II: fbaA; fructose-bisphosphate aldolase, class I: KJS94_00865.
(9) From the product of step 7: D-Erythrose 4-phosphate + D-Fructose 6-phosphate <=> Sedoheptulose 7-phosphate + D-Glyceraldehyde 3-phosphate. Reaction R08575 (fsa), as in step 7 of reaction sequence 1.
(10) From the product of step 8: Sedoheptulose 1,7-bisphosphate => Sedoheptulose 7-phosphate. Reaction R01845.
(11) Sedoheptulose 7-phosphate + D-Glyceraldehyde 3-phosphate <=> D-Ribose 5-phosphate + D-Xylulose 5-phosphate. Reaction R01641 (KJS94_10335), as in step 6 of reaction sequence 1.
(12) D-Ribose 5-phosphate <=> D-Ribulose 5-phosphate. Reaction R01056 (rpiB), as in step 5 of reaction sequence 1.
(13) From the product of step 11: D-Xylulose 5-phosphate <=> D-Ribulose 5-phosphate. Reaction R01529 (rpe), as in step 4 of reaction sequence 1.
(14) D-Ribulose 5-phosphate => D-Ribulose 1,5-bisphosphate. Reaction R01523.

Reaction sequence 8 (genes listed for only part of it)
(1) Glycine => L-Serine. 5,10-Methylenetetrahydrofolate + Glycine + H2O <=> Tetrahydrofolate + L-Serine (R00945, EC 2.1.2.1). Catalysed by glycine hydroxymethyltransferase: KJS94_18135.
(2) L-Serine => Hydroxypyruvate. Reaction R00588.
(3) Hydroxypyruvate => D-Glycerate. D-Glycerate + NAD+ <=> Hydroxypyruvate + NADH + H+ (R01388, EC 1.1.1.29). Catalysed by glycerate dehydrogenase: KJS94_05650.
(4) D-Glycerate => 2-Phospho-D-glycerate. D-Glycerate + ATP <=> 2-Phospho-D-glycerate + ADP (R08572, EC 2.7.1.165). Catalysed by glycerate 2-kinase: KJS94_14180.
(5) 2-Phospho-D-glycerate <=> Phosphoenolpyruvate. Reaction R00658 (eno), as in step 9 of reaction sequence 2.
(6) Phosphoenolpyruvate => Oxaloacetate. Reaction R00345 (KJS94_08005), as in step 3 of reaction sequence 6.
(7) Oxaloacetate <=> (S)-Malate. Reaction R00342 (mdh), as in step 10 of reaction sequence 3.
(8) (S)-Malate => L-Malyl-CoA. Reaction R01256.
(9) L-Malyl-CoA <=> Glyoxylate. Reaction R00473.
(10) Glyoxylate => Glycine. Reaction R00588.

Reaction sequence 9 (genes listed for only part of it)
(1) 3-Phospho-D-glycerate => 3-Phosphonooxypyruvate. 3-Phospho-D-glycerate + NAD+ <=> 3-Phosphonooxypyruvate + NADH + H+ (R01513, EC 1.1.1.95). Catalysed by D-3-phosphoglycerate dehydrogenase / 2-oxoglutarate reductase: serA (KJS94_05300), KJS94_17140.
(2) 3-Phosphonooxypyruvate => O-Phospho-L-serine. O-Phospho-L-serine + 2-Oxoglutarate <=> 3-Phosphonooxypyruvate + L-Glutamate (R04173, EC 2.6.1.52). Catalysed by phosphoserine aminotransferase: serC (KJS94_11030).
(3) O-Phospho-L-serine => L-Serine. Reaction R00582.

Reaction sequence 10 (genes listed for only part of it)
(1) Propanoyl-CoA => (S)-Methylmalonyl-CoA. Reaction R01859.
(2) (S)-Methylmalonyl-CoA => (R)-Methylmalonyl-CoA. (R)-Methylmalonyl-CoA <=> (S)-Methylmalonyl-CoA (R02765, EC 5.1.99.1). Catalysed by methylmalonyl-CoA/ethylmalonyl-CoA epimerase: mce (KJS94_10035).
(3) (R)-Methylmalonyl-CoA <=> Succinyl-CoA (R00833, EC 5.4.99.2). Catalysed by methylmalonyl-CoA mutase, N-terminal domain: KJS94_07125; methylmalonyl-CoA mutase, C-terminal domain: KJS94_09970.

Further reactions
- Acetyl-CoA => Malonyl-CoA. ATP + Acetyl-CoA + HCO3- <=> ADP + Orthophosphate + Malonyl-CoA (R00742, EC 6.4.1.2). Catalysed by acetyl-CoA carboxylase, biotin carboxylase subunit: accC (KJS94_01355); acetyl-CoA carboxylase carboxyl transferase subunit alpha: KJS94_07745; acetyl-CoA carboxylase carboxyl transferase subunit beta: accD (KJS94_04685); acetyl-CoA carboxylase biotin carboxyl carrier protein: accB (KJS94_01350).
- Crotonoyl-CoA <=> (S)-3-Hydroxybutanoyl-CoA. (S)-3-Hydroxybutanoyl-CoA <=> Crotonoyl-CoA + H2O (R03026, EC 4.2.1.150). Catalysed by short-chain-enoyl-CoA hydratase: KJS94_09980.
- (S)-3-Hydroxybutanoyl-CoA <=> Acetoacetyl-CoA. (S)-3-Hydroxybutanoyl-CoA + NAD+ <=> Acetoacetyl-CoA + NADH + H+ (R01975, EC 1.1.1.35). Catalysed by 3-hydroxyacyl-CoA dehydrogenase: KJS94_18000.
- Acetoacetyl-CoA <=> Acetyl-CoA. 2 Acetyl-CoA <=> CoA + Acetoacetyl-CoA (R00238, EC 2.3.1.9). Catalysed by acetyl-CoA C-acetyltransferase: KJS94_04770.
- (2S)-Ethylmalonyl-CoA <=> (2R)-Ethylmalonyl-CoA (R09979, EC 5.1.99.1). Catalysed by methylmalonyl-CoA/ethylmalonyl-CoA epimerase: mce.
- Acetate => Acetyl-CoA. ATP + Acetate + CoA <=> AMP + Diphosphate + Acetyl-CoA (R00235, EC 6.2.1.1). Catalysed by acetyl-CoA synthetase: acsA (KJS94_05255), acs (KJS94_16085).
- 10-Formyltetrahydrofolate => 5,10-Methenyltetrahydrofolate. 5,10-Methenyltetrahydrofolate + H2O <=> 10-Formyltetrahydrofolate + H+ (R01655, EC 3.5.4.9). Catalysed by methylenetetrahydrofolate dehydrogenase (NADP+) / methenyltetrahydrofolate cyclohydrolase: folD (KJS94_01030).
- 5,10-Methenyltetrahydrofolate => 5,10-Methylenetetrahydrofolate. 5,10-Methylenetetrahydrofolate + NADP+ <=> 5,10-Methenyltetrahydrofolate + NADPH (R01220, EC 1.5.1.5). Catalysed by methylenetetrahydrofolate dehydrogenase (NADP+) / methenyltetrahydrofolate cyclohydrolase: folD.
- 5,10-Methylenetetrahydrofolate => 5-Methyltetrahydrofolate. 5-Methyltetrahydrofolate + NAD+ <=> 5,10-Methylenetetrahydrofolate + NADH + H+ (R07168, EC 1.5.1.54). Catalysed by methylenetetrahydrofolate reductase (NADH): metF (KJS94_11955).
- 2-Dehydro-3-deoxy-6-phospho-D-gluconate <=> D-Glyceraldehyde 3-phosphate + Pyruvate (R05605, EC 4.1.2.14). Catalysed by 2-dehydro-3-deoxyphosphogluconate aldolase / (4S)-4-hydroxy-2-oxoglutarate aldolase: eda (KJS94_02170).
- Oxaloacetate => Phosphoenolpyruvate. ATP + Oxaloacetate <=> ADP + Phosphoenolpyruvate + CO2 (R00341, EC 4.1.1.49). Catalysed by phosphoenolpyruvate carboxykinase (ATP): pckA (KJS94_08610).
- (S)-Malate <=> Pyruvate + CO2. (S)-Malate + NADP+ <=> Pyruvate + CO2 + NADPH + H+ (R00216, EC 1.1.1.40). Catalysed by malate dehydrogenase (oxaloacetate-decarboxylating)(NADP+): KJS94_00195.
- D-Ribose 5-phosphate <=> 5-Phospho-alpha-D-ribose 1-diphosphate. ATP + D-Ribose 5-phosphate <=> AMP + 5-Phospho-alpha-D-ribose 1-diphosphate (R01049, EC 2.7.6.1). Catalysed by ribose-phosphate pyrophosphokinase: KJS94_01070.
- (Z)-But-2-ene-1,2,3-tricarboxylate <=> (2S,3R)-3-Hydroxybutane-1,2,3-tricarboxylate. (2S,3R)-3-Hydroxybutane-1,2,3-tricarboxylate <=> (Z)-But-2-ene-1,2,3-tricarboxylate + H2O (R04425, EC 4.2.1.99). Catalysed by aconitate hydratase A / 2-methylisocitrate dehydratase: KJS94_01540.
- Pyruvate => Acetyl-CoA. Pyruvate + CoA + NAD+ <=> Acetyl-CoA + CO2 + NADH + H+ (R00209, EC 1.2.1.104). Catalysed by pyruvate dehydrogenase E1 component subunit alpha: pdhA (KJS94_05260), pdhA (KJS94_05365); pyruvate dehydrogenase E1 component subunit beta: KJS94_04785, KJS94_05265; dihydrolipoyl dehydrogenase: lpdA; pyruvate dehydrogenase E2 component (dihydrolipoyllysine-residue acetyltransferase): KJS94_17730.
- (S)-3-Hydroxybutanoyl-CoA <=> Acetoacetyl-CoA. (S)-3-Hydroxybutanoyl-CoA + NADP+ <=> Acetoacetyl-CoA + NADPH + H+ (R01976, EC 1.1.1.157). Catalysed by 3-hydroxybutyryl-CoA dehydrogenase: KJS94_00750, KJS94_15845.
- 2-Oxoglutarate => Succinyl-CoA. 2-Oxoglutarate + CoA + NAD+ <=> Succinyl-CoA + CO2 + NADH + H+ (R08549, EC 1.2.1.105). Catalysed by 2-oxoglutarate dehydrogenase E1 component: KJS94_08310; dihydrolipoyl dehydrogenase: lpdA; 2-oxoglutarate dehydrogenase E2 component (dihydrolipoamide succinyltransferase): KJS94_07255, odhB.
- alpha-D-Glucose 6-phosphate <=> beta-D-Fructose 6-phosphate (R02740, EC 5.3.1.9). Catalysed by glucose-6-phosphate isomerase: pgi.
- L-Serine => Ammonia + Pyruvate. L-Serine <=> Pyruvate + Ammonia (R00220, EC 4.3.1.17, 4.3.1.19). Catalysed by L-serine dehydratase: KJS94_06945; threonine dehydratase: ilvA (KJS94_07975).

This pathway is Carbon metabolism - Flavihumibacter rivuli.
KEGG pathway flv01200
Class: Pathway map

Carbon metabolism is the most basic aspect of life. This map presents an overall view of central carbon metabolism, where the number of carbons is shown for each compound denoted by a circle, excluding a cofactor (CoA, CoM, THF, or THMPT) that is replaced by an asterisk. The map contains carbon utilization pathways of glycolysis (map00010), pentose phosphate pathway (map00030), and citrate cycle (map00020), and six known carbon fixation pathways (map00710 and map00720) as well as some pathways of methane metabolism (map00680). The six carbon fixation pathways are: (1) reductive pentose phosphate cycle (Calvin cycle) in plants and cyanobacteria that perform oxygenic photosynthesis, (2) reductive citrate cycle in photosynthetic green sulfur bacteria and some chemolithoautotrophs, (3) 3-hydroxypropionate bi-cycle in photosynthetic green nonsulfur bacteria, two variants of 4-hydroxybutyrate pathways in Crenarchaeota called (4) hydroxypropionate-hydroxybutyrate cycle and (5) dicarboxylate-hydroxybutyrate cycle, and (6) reductive acetyl-CoA pathway in methanogenic bacteria.

Modules complete in this genome
- Cysteine biosynthesis, serine => cysteine (M00021)
- Citrate cycle, first carbon oxidation, oxaloacetate => 2-oxoglutarate (M00010)
- Citrate cycle, second carbon oxidation, 2-oxoglutarate => oxaloacetate (M00011)
- Glycolysis, core module involving three-carbon compounds (M00002)
- Pentose phosphate pathway (Pentose phosphate cycle) (M00004)
- PRPP biosynthesis, ribose-5P => PRPP (M00005)
- Pentose phosphate pathway, oxidative phase, glucose-6P => ribulose-5P (M00006)
- Glycolysis (Embden-Meyerhof pathway), glucose => pyruvate (M00001)
- Pentose phosphate pathway, non-oxidative phase, fructose-6P => ribose-5P (M00007)
- Citrate cycle (TCA cycle, Krebs cycle) (M00009)
- Glycine cleavage system (M00621)
- CAM (Crassulacean acid metabolism), dark (M00168)
- Pyruvate oxidation, pyruvate => acetyl-CoA (M00307)
